A KEGG organism pathway
Organism: Bacillus sp. YP1 (Prokaryotes > Bacteria > Bacilli > Bacillus)
Genes are placed on KEGG's reference pathway by orthology. The organism may not use every step.

[Interactions and regulation (reference wiring, genes placed by orthology)]
- Key: -> activation, -| inhibition, => induced expression, =| repressed expression, --- binding, -+- dissociation, ..> indirect effect, -/- lost interaction, ... state change.
- QF06_05985 [ptsI] -> QF06_01505 [ptsH]/QF06_05980 [ptsH] (phosphorylation)
- QF06_01505 [ptsH]/QF06_05980 [ptsH] -> QF06_09315 [crr]; QF06_02735 [nagE]; QF06_00130 [gamP]; QF06_17465 [scrA]/QF06_17655 [scrA]/QF06_20025 [scrA]; QF06_18090 [bglF]; the complex of QF06_02775 [treB] + QF06_09315 [crr]; the complex of QF06_01835 [celB]/QF06_17645 [celB]/QF06_17760 [celB] + QF06_01825 [celA]/QF06_17765 [celA] + QF06_01830 [celC]/QF06_17755 [celC]; QF06_00965 [cmtB]/QF06_00960 [mtlA]; the complex of QF06_11710 [levG] + QF06_11715 [levF] + QF06_11720 [levE] + QF06_11725 [levD]; QF06_05975 [ptsG]; QF06_04985 [manP] (phosphorylation)
- QF06_09315 [crr] is linked to D-Glucose 6-phosphate (relation type not given)
- QF06_05975 [ptsG] is linked to D-Glucose 6-phosphate (relation type not given)
- QF06_02735 [nagE] is linked to N-Acetyl-D-glucosamine 6-phosphate (relation type not given)
- QF06_09315 [crr] is linked to Maltose 6'-phosphate/D-Glucose 6-phosphate (relation type not given)
- The complex of QF06_11710 [levG] + QF06_11715 [levF] + QF06_11720 [levE] + QF06_11725 [levD] is linked to D-Fructose 1-phosphate (relation type not given)
- QF06_18090 [bglF] is linked to Arbutin 6-phosphate/Salicin 6-phosphate (relation type not given)
- QF06_17465 [scrA]/QF06_17655 [scrA]/QF06_20025 [scrA] is linked to Sucrose 6-phosphate (relation type not given)
- QF06_00130 [gamP] is linked to D-Glucosamine 6-phosphate (relation type not given)
- QF06_09315 [crr] is linked to Arbutin 6-phosphate/Salicin 6-phosphate/6-Phospho-beta-D-glucosyl-(1,4)-D-glucose (relation type not given)
- QF06_09315 [crr] is linked to N-Acetylmuramic acid 6-phosphate (relation type not given)
- The complex of QF06_02775 [treB] + QF06_09315 [crr] is linked to alpha,alpha'-Trehalose 6-phosphate (relation type not given)
- QF06_04985 [manP] -> D-Mannose 6-phosphate (phosphorylation)
- QF06_00965 [cmtB]/QF06_00960 [mtlA] is linked to D-Mannitol 1-phosphate (relation type not given)
- The complex of QF06_01835 [celB]/QF06_17645 [celB]/QF06_17760 [celB] + QF06_01825 [celA]/QF06_17765 [celA] + QF06_01830 [celC]/QF06_17755 [celC] is linked to N,N'-Diacetylchitobiose 6'-phosphate/6-Phospho-beta-D-glucosyl-(1,4)-D-glucose (relation type not given)
- QF06_01505 [ptsH]/QF06_05980 [ptsH] -> QF06_06225 [fruA] (phosphorylation)
- D-Glucose is linked to QF06_09315 [crr] (relation type not given)
- QF06_06220 [fruK] is linked to beta-D-Fructose 1,6-bisphosphate (relation type not given)
- N-Acetyl-D-glucosamine is linked to QF06_02735 [nagE] (relation type not given)
- Maltose/D-Glucose is linked to QF06_09315 [crr] (relation type not given)
- D-Glucose/D-Glucoside is linked to QF06_05975 [ptsG] (relation type not given)
- D-Fructose is linked to the complex of QF06_11710 [levG] + QF06_11715 [levF] + QF06_11720 [levE] + QF06_11725 [levD] (relation type not given)
- D-Glucosamine is linked to QF06_00130 [gamP] (relation type not given)
- Sucrose is linked to QF06_17465 [scrA]/QF06_17655 [scrA]/QF06_20025 [scrA] (relation type not given)
- Arbutin/Salicin is linked to QF06_18090 [bglF] (relation type not given)
- Arbutin/Salicin/Cellobiose is linked to QF06_09315 [crr] (relation type not given)
- alpha,alpha-Trehalose is linked to the complex of QF06_02775 [treB] + QF06_09315 [crr] (relation type not given)
- N-Acetylmuramate is linked to QF06_09315 [crr] (relation type not given)
- Mannitol is linked to QF06_00965 [cmtB]/QF06_00960 [mtlA] (relation type not given)
- D-Mannose -> QF06_04985 [manP] (phosphorylation)
- Cellobiose/Chitobiose is linked to the complex of QF06_01835 [celB]/QF06_17645 [celB]/QF06_17760 [celB] + QF06_01825 [celA]/QF06_17765 [celA] + QF06_01830 [celC]/QF06_17755 [celC] (relation type not given)

[Genes]
- QF06_05985: phosphoenolpyruvate-protein phosphotransferase [K08483; EC 2.7.3.9]
- QF06_01505: phosphocarrier protein HPr [K02784]
- QF06_05980: phosphocarrier protein HPr [K02784]
- QF06_05975: PTS system glucose-specific transporter subunit IICBA [K20118; EC 2.7.1.199]
- QF06_09315: PTS glucose transporter subunit IIA [K02777; EC 2.7.1.-]
- QF06_02735: PTS sugar transporter [K02804; EC 2.7.1.193]
- QF06_00130: PTS system glucose-specific transporter subunit IICBA [K02765; EC 2.7.1.-]
- QF06_17465: PTS system sucrose-specific transporter subuits IIBC [K02810; EC 2.7.1.211]
- QF06_17655: PTS system sucrose-specific transporter subuits IIBC [K02810; EC 2.7.1.211]
- QF06_20025: PTS sugar transporter subunit IIC [K02810; EC 2.7.1.211]
- QF06_18090: PTS beta-glucoside transporter subunit IIA [K02757; EC 2.7.1.-]
- QF06_02970: PTS alpha-glucoside transporter subunit IIBC [K02750; EC 2.7.1.208, 2.7.1.-]
- QF06_02775: trehalose permease IIC protein [K02819; EC 2.7.1.201]
- QF06_04985: PTS mannose transporter subunit IIABC [K25814; EC 2.7.1.191]
- QF06_00965: PTS mannitol transporter subunit IIA [K02798; EC 2.7.1.197]
- QF06_00960: PTS system mannitol-specific transporter subunit IIBC [K02800; EC 2.7.1.197]
- QF06_01830: PTS dihydroxyacetone transporter [K02759; EC 2.7.1.196, 2.7.1.205]
- QF06_17755: PTS cellobiose transporter subunit IIA [K02759; EC 2.7.1.196, 2.7.1.205]
- QF06_01825: PTS mannose transporter subunit IIB [K02760; EC 2.7.1.196, 2.7.1.205]
- QF06_17765: PTS mannose transporter subunit IIB [K02760; EC 2.7.1.196, 2.7.1.205]
- QF06_01835: oligo-beta-mannoside permease IIC protein [K02761]
- QF06_17645: oligo-beta-mannoside permease IIC protein [K02761]
- QF06_17760: oligo-beta-mannoside permease IIC protein [K02761]
- QF06_11725: PTS system fructose-specific transporter subunits IIA [K11194; EC 2.7.1.202]
- QF06_11720: PTS friuctose transporter subunit IIB [K11195; EC 2.7.1.202]
- QF06_11715: PTS mannose transporter subunit IIC [K11196]
- QF06_11710: PTS mannose transporter subunit IID [K02771]
- QF06_06225: PTS fructose transporter subunit IIA [K02770; EC 2.7.1.202]
- QF06_06220: phosphofructokinase [K00882; EC 2.7.1.56]

Name of this pathway: Phosphotransferase system (PTS) - Bacillus sp. YP1
KEGG pathway bacy02060
Class: Environmental Information Processing > Membrane transport
